De Novo Triacylglycerol Biosynthesis TG(18:3(6Z,9Z,12Z)/22:4(7Z,10Z,13Z,16Z)/22:6(4Z,7Z,10Z,13Z,16Z,19Z)) (SMP0024643, PW025518)

Organism: Homo sapiens
Category: Metabolite Pathway / Metabolic

Summary
A triglyceride (TG, triacylglycerol, TAG, or triacylglyceride) is an ester derived from glycerol and three fatty acids. Triglycerides are the main constituents of body fat in humans and other animals, as well as vegetable fat. They are also present in the blood to enable the bidirectional transference of adipose fat and blood glucose from the liver, and are a major component of human skin oils. (Wikipedia) De novo biosynthesis of triglycerides is also known as the phosphatidic acid pathway, and it is mainly associated with the liver and adipose tissue. All membrane-localized enzymes are coloured dark green in the image. First, dihydroxyacetone phosphate (or glycerone phosphate) from glycolysis is used by the cytosolic enzyme glycerol-3-phosphate dehydrogenase [NAD(+)] to synthesize sn-glycerol 3-phosphate. Second, the mitochondrial outer membrane enzyme glycerol-3-phosphate acyltransferase esterifies an acyl-group to the sn-1 position of sn-glycerol 3-phosphate to form 1-acyl-sn-glycerol 3-phosphate (lysophosphatidic acid or LPA). The next three steps are localized to the endoplasmic reticulum membrane. The enzyme 1-acyl-sn-glycerol-3-phosphate acyltransferase converts LPA into phosphatidic acid (1,2-diacyl-sn-glycerol 3-phosphate) by esterifying an acyl-group to the sn-2 position of the glycerol backbone. Next, magnesium-dependent phosphatidate phosphatase catalyzes the conversion of phosphatidic acid into diacylglycerol. Last, the enzyme diacylglycerol O-acyltransferase synthesizes triacylglycerol from diacylglycerol and a fatty acyl-CoA.

Proteins
Glycerol-3-phosphate acyltransferase 1, mitochondrial (GPAM, Q9HCL2); Glycerol-3-phosphate dehydrogenase [NAD(+)], cytoplasmic (GPD1, P21695); 1-acyl-sn-glycerol-3-phosphate acyltransferase alpha (AGPAT1, Q99943); Diacylglycerol O-acyltransferase 1 (DGAT1, O75907); Phosphatidate phosphatase LPIN1 (LPIN1, Q14693)

Metabolites
Adrenoyl-CoA; Coenzyme A; DG(18:3(6Z,9Z,12Z)/22:4(7Z,10Z,13Z,16Z)/0:0); Dihydroxyacetone phosphate; Docosahexaenoyl-CoA; Glycerol 3-phosphate; Hydrogen Ion; LPA(18:3(6Z,9Z,12Z)/0:0); NAD; NADH; PA(18:3(6Z,9Z,12Z)/22:4(7Z,10Z,13Z,16Z)); Phosphate; TG(18:3(6Z,9Z,12Z)/22:4(7Z,10Z,13Z,16Z)/22:6(4Z,7Z,10Z,13Z,16Z,19Z)); Water; gamma-Linolenoyl-CoA

Reactions
1. NADH + Dihydroxyacetone phosphate + Hydrogen Ion => NAD + Glycerol 3-phosphate; enzyme: Glycerol-3-phosphate dehydrogenase [NAD(+)], cytoplasmic (GPD1)
2. gamma-Linolenoyl-CoA + Glycerol 3-phosphate => Coenzyme A + LPA(18:3(6Z,9Z,12Z)/0:0); enzyme: Glycerol-3-phosphate acyltransferase 1, mitochondrial (GPAM)
3. LPA(18:3(6Z,9Z,12Z)/0:0) + Adrenoyl-CoA => Coenzyme A + PA(18:3(6Z,9Z,12Z)/22:4(7Z,10Z,13Z,16Z)); enzyme: 1-acyl-sn-glycerol-3-phosphate acyltransferase alpha (AGPAT1)
4. Water + PA(18:3(6Z,9Z,12Z)/22:4(7Z,10Z,13Z,16Z)) => DG(18:3(6Z,9Z,12Z)/22:4(7Z,10Z,13Z,16Z)/0:0) + Phosphate; enzyme: Phosphatidate phosphatase LPIN1 (LPIN1)
5. DG(18:3(6Z,9Z,12Z)/22:4(7Z,10Z,13Z,16Z)/0:0) + Docosahexaenoyl-CoA => Coenzyme A + TG(18:3(6Z,9Z,12Z)/22:4(7Z,10Z,13Z,16Z)/22:6(4Z,7Z,10Z,13Z,16Z,19Z)); enzyme: Diacylglycerol O-acyltransferase 1 (DGAT1)

Linked pathways
Glycolysis via Dihydroxyacetone phosphate

References
PMID 18238778, PMID 21873652, PMID 16214399, PMID 8944226, PMID 24549054, PMID 7772607, PMID 14702039, PMID 17974005